One subsystem of Gut microbiome atlas model msp_0429, a genome-scale metabolic model of Alistipes timonensis (metagenomic species pangenome msp_0429): 46 reactions.
The model file names no subsystems; reactions are grouped by the subsystem or pathway that their identifiers have in BiGG, VMH, KEGG or MetaCyc, so a group may be only a fragment of its pathway.

1. UDPglucose pyrophosphohydrolase, EC 3.6.1.8, 3.6.1.9, 3.6.1.45
   H2O + UDP-glucose → Glucose-1-phosphate + UMP  (cytosol)

2. ATP:nucleoside-phosphate phosphotransferase, EC 2.7.4.4, 2.7.4.14, 2.7.4.22, 2.7.4.-
   ATP + UMP ⇌ ADP + UDP  (cytosol)

3. Uridine 5'-monophosphate phosphohydrolase, EC 3.1.3.5, 3.1.3.5
   H2O + UMP → Phosphate + H+ + Uridine  (cytosol)

4. ATP:uridine 5'-phosphotransferase, EC 2.7.1.48
   ATP + Uridine → ADP + UMP  (cytosol)

5. Orotidine-5'-phosphate carboxy-lyase, EC 4.1.1.23
   H+ + Orotidylic acid ⇌ CO2 + UMP  (cytosol)

6. UTP:uridine 5'-phosphotransferase, EC 2.7.1.48
   UTP + Uridine → UDP + UMP  (cytosol)

7. GTP:uridine 5'-phosphotransferase, EC 2.7.1.48
   GTP + Uridine → GDP + UMP  (cytosol)

8. ITP:uridine 5'-phosphotransferase, EC 2.7.1.48
   ITP + Uridine → IDP + UMP  (cytosol)

9. Uridine:orthophosphate ribosyltransferase, EC 2.4.2.2, 2.4.2.3
   Phosphate + H+ + Uridine ⇌ Uracil + Ribose 1-phosphate  (cytosol)

10. UMP:pyrophosphate phosphoribosyltransferase, EC 2.4.2.9
   Uracil + PRPP → PPi + UMP  (cytosol)

11. deoxyuridine:orthophosphate 2-deoxy-D-ribosyltransferase, EC 2.4.2.1, 2.4.2.4, 2.4.2.23, 2.4.2.2
   Phosphate + H+ + Deoxyuridine ⇌ Uracil + deoxyribose-1-phosphate  (cytosol)

12. dGTP:uridine 5'-phosphotransferase, EC 2.7.1.48
   dGTP + Uridine → UMP + dGDP  (cytosol)

13. dUTP:uridine 5'-phosphotransferase, EC 2.7.1.48
   Uridine + dUTP → UMP + dUDP  (cytosol)

14. ATP:dTMP phosphotransferase, EC 2.7.4.4, 2.7.4.9
   ATP + dUMP ⇌ ADP + dUDP  (cytosol)

15. Cytidine-5'-monophosphate phosphohydrolase, EC 3.1.3.5, 3.1.3.5
   H2O + CMP → Phosphate + H+ + Cytidine  (cytosol)

16. ATP:cytidine 5'-phosphotransferase, EC 2.7.1.48
   ATP + Cytidine → ADP + CMP  (cytosol)

17. UTP:cytidine 5'-phosphotransferase, EC 2.7.1.48
   UTP + Cytidine → UDP + CMP  (cytosol)

18. GTP:cytidine 5'-phosphotransferase, EC 2.7.1.48
   GTP + Cytidine → GDP + CMP  (cytosol)

19. ITP:cytidine 5'-phosphotransferase, EC 2.7.1.48
   ITP + Cytidine → CMP + IDP  (cytosol)

20. Cytidine aminohydrolase, EC 3.5.4.5
   H2O + H+ + Cytidine → NH3 + Uridine  (cytosol)

21. dGTP:cytidine 5'-phosphotransferase, EC 2.7.1.48
   dGTP + Cytidine → CMP + dGDP  (cytosol)

22. dUTP:cytidine 5'-phosphotransferase, EC 2.7.1.48
   dUTP + Cytidine → CMP + dUDP  (cytosol)

23. ATP:CMP phosphotransferase, EC 2.7.4.14
   ATP + CMP ⇌ ADP + CDP  (cytosol)

24. UTP:ammonia ligase(ADP-forming), EC 6.3.4.2
   ATP + NH3 + UTP ⇌ ADP + Phosphate + CTP + 2 H+  (cytosol)

25. CTP pyrophosphohydrolase, EC 3.6.1.8
   H2O + CTP → PPi + CMP  (cytosol)

26. UTP:ammonia ligase(ADP-forming), EC 6.3.4.2
   H2O + ATP + L-Glutamine + UTP → ADP + Phosphate + L-Glutamate + CTP + 2 H+  (cytosol)

27. Carbon-dioxide:L-glutamine amido-ligase (ADP-forming,, EC 6.3.5.5
   H2O + 2 ATP + L-Glutamine + H2CO3 → 2 ADP + Phosphate + L-Glutamate + H+ + Carbamoylphosphate  (cytosol)

28. Carbamoyl-phosphate:L-aspartate carbamoyltransferase, EC 2.1.3.2
   L-Aspartate + Carbamoylphosphate → Phosphate + 2 H+ + N-Carbamoyl-L-aspartate  (cytosol)

29. (S)-Dihydroorotate amidohydrolase, EC 3.5.2.3
   H2O + S-Dihydroorotate ⇌ H+ + N-Carbamoyl-L-aspartate  (cytosol)

30. Uridine triphosphate pyrophosphohydrolase, EC 3.6.1.8, 3.6.1.19
   H2O + UTP → PPi + UMP  (cytosol)

31. ATP:dTMP phosphotransferase, EC 2.7.4.12, 2.7.4.9
   ATP + dTMP ⇌ ADP + dTDP  (cytosol)

32. Deoxycytidine aminohydrolase, EC 3.5.4.14, 3.5.4.5
   H2O + H+ + Deoxycytidine → NH3 + Deoxyuridine  (cytosol)

33. ATP:deoxyuridine 5'-phosphotransferase, EC 2.7.1.21
   ATP + Deoxyuridine → ADP + dUMP  (cytosol)

34. 5'-nucleotidase (dUMP), EC 3.1.3.5, 3.1.3.5
   H2O + dUMP → Phosphate + H+ + Deoxyuridine  (cytosol)

35. 2',3'-Cyclic UMP 3'-nucleotidohydrolase, EC 3.1.4.16
   H2O + 2',3'-Cyclic UMP → 3'-UMP  (cytosol)

36. Uridine 3'-monophosphate phosphohydrolase, EC 3.1.3.6
   H2O + 3'-UMP → Phosphate + H+ + Uridine  (cytosol)

37. 2',3'-Cyclic CMP 3'-nucleotidohydrolase, EC 3.1.4.16
   H2O + 2',3'-Cyclic CMP → 3'-CMP  (cytosol)

38. Cytidine 3'-phosphate phosphohydrolase, EC 3.1.3.6
   H2O + 3'-CMP → Phosphate + H+ + Cytidine  (cytosol)

39. Ribonucleotide reductase: UTP, EC 1.17.4.2
   UTP + trdrd → H2O + dUTP + trdox  (cytosol)

40. dUTP nucleotidohydrolase, EC 3.6.1.19, 3.6.1.23
   H2O + dUTP → PPi + dUMP  (cytosol)

41. TRDR, EC 1.6.4.5, 1.8.1.9
   NADP + trdrd → NADPH + H+ + trdox  (cytosol)

42. 2'-Deoxyuridine 5'-diphosphate:oxidized-thioredoxin, EC 1.17.4.1
   UDP + trdrd → H2O + dUDP + trdox  (cytosol)

43. (S)-Dihydroorotate:oxygen oxidoreductase, EC 1.3.3.1, 1.3.99.11
   O2 + S-Dihydroorotate → H2O2 + Orotate  (cytosol)

44. (S)-Dihydroorotate:(acceptor) oxidoreductase, EC 1.3.1.14, 1.3.99.11, 1.3.3.2
   NADH + H+ + Orotate → NAD + S-Dihydroorotate  (cytosol)

45. (S)-dihydroorotate:quinone oxidoreductase, EC 1.3.5.2
   S-Dihydroorotate + Chinone → Orotate + Quinol  (cytosol)

46. Orotidine-5'-phosphate:pyrophosphate phosphoribosyltransferase, EC 2.4.2.10
   PRPP + Orotate → PPi + Orotidylic acid  (cytosol)

Subsystem: Pyrimidine metabolism